One subsystem of AGORA2 Klebsiella pneumoniae ATCC BAA 2146, a genome-scale metabolic model of Klebsiella pneumoniae ATCC BAA 2146, version 2.01: 31 reactions and 66 genes.
Reactions are grouped by the subsystem they have in other AGORA2 strains.

reaction | equation | compartment | EC | gene rule | PMID
ATP:D-allose 6-phosphotransferase | D-Allose + ATP <-> ADP + D-Allose 6-phosphate + H+ | cytoplasm | - | WP_004150816.1 | -
alpha-D-mannosyl-3-phosphoglycerate phosphohydrolase | 2-(alpha-D-Mannosyl)-3-phosphoglycerate + H2O <-> H+ + 2(alpha-D-Mannosyl)-D-glycerate + phosphate | cytoplasm | - | WP_002895164.1 | -
D-Fructose 2-phosphate phosphatase | beta-D-Fructose 2-phosphate + H2O <-> D-Fructose + H+ + phosphate | cytoplasm | - | WP_002911505.1 | -
Hexokinase (D-Fructose:ATP) | ATP + D-Fructose -> ADP + D-Fructose 6-phosphate + H+ | cytoplasm | 2.7.1.1, 2.7.1.4 | - | -
ADP:D-fructose-6-phosphate 1-phosphotransferase | ADP + D-Fructose 6-phosphate <-> AMP + D-Fructose 1,6-bisphosphate + H+ | cytoplasm | - | G000_RS22525 or G000_RS17525 or WP_004184063.1 or WP_004217808.1 or G000_RS24360 or WP_002886941.1 or G000_RS04815 | -
mannitol-1-phosphate 5-dehydrogenase | D-Mannitol 1-phosphate + NAD+ <-> D-Fructose 6-phosphate + H+ + NADH | cytoplasm | 1.1.1.17 | WP_004152045.1 or G000_RS05840 or G000_RS05840 or WP_004152045.1 | -
Mannose-6-Phosphate Isomerase | D-Mannose 6-phosphate <-> D-Fructose 6-phosphate | cytoplasm | 5.3.1.8 | G000_RS01030 or G000_RS24840 or G000_RS17880 or WP_002903312.1 | -
sorbitol-6-phosphate dehydrogenase | NAD+ + D-Sorbitol 6-phosphate <-> D-Fructose 6-phosphate + H+ + NADH | cytoplasm | 1.1.1.140 | WP_002884614.1 or G000_RS03640 or G000_RS10620 or G000_RS03640 or WP_002884614.1 or G000_RS10620 | -
Ketohexokinase | ATP + D-Fructose -> ADP + D-Fructose 1-phosphate + H+ | cytoplasm | 2.7.1.3 | G000_RS03885 | -
D-Fructose 1-Phosphate D-Glyceraldehyde-3-Phosphate-Lyase | D-Fructose 1-phosphate <-> Dihydroxyacetone phosphate + D-Glyceraldehyde | cytoplasm | 4.1.2.13 | G000_RS09120 or G000_RS24365 | -
L-fuculose 1-phosphate aldolase | L-Fuculose 1-phosphate <-> Dihydroxyacetone phosphate + (S)-lactaldehyde | cytoplasm | 4.1.2.17 | G000_RS10060 or G000_RS07925 | -
Rhamnulose-1-phosphate aldolase | L-Rhamnulose 1-phosphate <-> Dihydroxyacetone phosphate + (S)-lactaldehyde | cytoplasm | 4.1.2.19 | G000_RS04555 or WP_002882882.1 | -
Triokinase | ATP + D-Glyceraldehyde -> ADP + Glyceraldehyde 3-phosphate + H+ | cytoplasm | 2.7.1.28 | G000_RS10180 or G000_RS17705 or WP_004199865.1 or WP_002915222.1 | -
D-mannitol dehydrogenase | D-Mannitol + NAD+ <-> D-Fructose + H+ + NADH | cytoplasm | 1.1.1.67, 1.1.1.11 | G000_RS13425 | -
xylose isomerase | D-glucose <-> D-Fructose | cytoplasm | 5.3.1.5 | G000_RS02020 or G000_RS05915 or WP_002923185.1 or WP_002922139.1 or WP_002914200.1 or WP_002891476.1 or G000_RS03610 or WP_002884631.1 | -
ATP:erythritol 4-phosphotransferase | ATP + Erythritol <-> ADP + D-Erythritol 4-phosphate | cytoplasm | - | G000_RS05505 or WP_002922944.1 | -
Fructose-2, 6-Bisphosphate 2-Phosphatase | beta-D-fructofuranose 2,6-bisphosphate(4-) + H2O -> D-Fructose 6-phosphate + phosphate | cytoplasm | 3.1.3.46 | G000_RS04430 or G000_RS23800 | -
L-fucose isomerase | L-fucose <-> L-fuculose | cytoplasm | 5.3.1.25 | G000_RS10050 or WP_002915510.1 | -
L-fuculokinase | ATP + L-fuculose -> ADP + L-Fuculose 1-phosphate + H+ | cytoplasm | 2.7.1.51 | WP_004151082.1 or G000_RS10045 | -
Fucokinase | ATP + L-fucose -> ADP + L-Fucose 1-phosphate + H+ | cytoplasm | 2.7.1.52 | G000_RS13155 or WP_002912941.1 or WP_002917970.1 | -
Mannose-1-Phosphate Guanylyltransferase (GDP) | GDP + H+ + D-Mannose 1-phosphate -> GDP-alpha-D-mannose(2-) + phosphate | cytoplasm | 2.7.7.22 | G000_RS01030 or G000_RS01030 | -
Alpha-galactosidase (EC 3.2.1.22) | H2O + mannotriose (beta-1,4) <-> D-Galactose + Melibiose | cytoplasm | 3.2.1.22 | G000_RS03130 or G000_RS04595 or WP_004151861.1 | -
mannitol:NAD+ 1-oxidoreductase | D-Mannitol + NAD+ <-> H+ + D-Mannose + NADH | cytoplasm | - | WP_004200498.1 | -
Hexokinase (D-Mannose:ATP) | ATP + D-Mannose -> ADP + H+ + D-Mannose 6-phosphate | cytoplasm | 2.7.1.1, 2.7.1.7 | - | -
Phosphomannomutase | D-Mannose 1-phosphate <-> D-Mannose 6-phosphate | cytoplasm | 5.4.2.8 | G000_RS01035 | -
L-rhamnose isomerase | L-Rhamnose <-> L-Rhamnulose | cytoplasm | 5.3.1.14 | G000_RS04550 or WP_004150375.1 or G000_RS04550 or WP_004150375.1 | -
rhamnulokinase | ATP + L-Rhamnulose -> ADP + H+ + L-Rhamnulose 1-phosphate | cytoplasm | 2.7.1.5 | WP_002882885.1 or G000_RS04545 | -
D-Sorbitol Dehydrogenase (D-Fructose Producing) | NAD+ + D-glucitol -> D-Fructose + H+ + NADH | cytoplasm | 1.1.1.14, 1.1.1.15 | - | -
D-Sorbitol oxidoreductase | NADP+ + D-glucitol <-> H+ + NADPH + L-Sorbose | cytoplasm | - | - | -
salicylaldehyde:NAD+ oxidoreductase | H2O + NAD+ + Salicylaldehyde <-> 2 H+ + NADH + Salicylic acid, o-Hydroxybenzoic acid | cytoplasm | - | G000_RS17290 or WP_002920570.1 or WP_002913227.1 or WP_004199947.1 or G000_RS06565 | -
L-sorbose 1-phosphate reductase | NADPH + L-Sorbose 1-phosphate <-> NADP+ + D-Sorbitol 6-phosphate | cytoplasm | 1.1.1.- | G000_RS03665 or WP_002884587.1 | -

Subsystem: Fructose and mannose metabolism